One subsystem of Path2Models BMID000000141312, a genome-scale metabolic model of Metallosphaera cuprina (strain Ar-4): 1 reaction and 1 gene.
The model assigns no subsystems; reactions are grouped by the KEGG pathway of their KEGG reaction, so a group may be only a fragment of its pathway. Arrows are two-way because the pipeline did not curate directions.

1. L-ribulose-5-phosphate 3-epimerase, EC 5.-.-.-, 5.1.3.1, 5.1.3.22
   L-xylulose 5-phosphate(2-) <-> L-ribulose 5-phosphate(2-)  (intracellular)
   Genes: MetaCyc_GHTI_1859_MONOMER
   KEGG R03244

Subsystem: Pentose and glucuronate interconversions